One subsystem of AGORA2 Staphylococcus epidermidis VCU065, a genome-scale metabolic model of Staphylococcus epidermidis VCU065, version 2.01: 12 reactions and 14 genes.

- D-ribulose 5-phosphate(2-) → 3,4-dihydroxy-2-butanone 4-phosphate + Formate + H+ in the cytosol. 3,4-Dihydroxy-2-butanone-4-phosphate synthase (EC 4.1.99.12), encoded by 904324.3.874_6.peg.
- 4-(1-D-Ribitylamino)-5-aminouracil + 3,4-dihydroxy-2-butanone 4-phosphate → 6,7-Dimethyl-8-(1-D-ribityl)lumazine + 2 H2O + phosphate in the cytosol. riboflavin synthase (EC 2.5.1.9), encoded by 904324.3.875_8.peg.
- 2 6,7-Dimethyl-8-(1-D-ribityl)lumazine → 4-(1-D-Ribitylamino)-5-aminouracil + Riboflavin in the cytosol. riboflavin synthase (EC 2.5.1.9), encoded by 904324.3.873_10.peg.
- ATP + Riboflavin → ADP + FMN + H+ in the cytosol. Riboflavin Kinase (EC 2.7.1.26), encoded by 904324.3.1159_19_17.peg.
- ATP + FMN + H+ → FAD + Diphosphate in the cytosol. FMN Adenylyltransferase (EC 2.7.7.2), encoded by 904324.3.1159_19_17.peg.
- 2,5-Diamino-6-(ribosylamino)-4-(3H)-pyrimidinone 5-phosphate + H2O + H+ → 5-Amino-6-(5-phosphoribosylamino)uracil + Ammonium in the cytosol. diaminohydroxyphosphoribosylaminopryrimidine deaminase (25drapp) (EC 3.5.4.26), encoded by 904324.3.872_2_5.peg.
- 5-Amino-6-(5-phosphoribosylamino)uracil + H+ + NADPH → 5-Amino-6-(5-phosphoribitylamino)uracil + NADP+ in the cytosol. 5-amino-6-(5-phosphoribosylamino)uracil reductase (EC 1.1.1.193), encoded by 904324.3.872_2_5.peg.
- 5-Amino-6-(5-phosphoribitylamino)uracil + H2O → 4-(1-D-Ribitylamino)-5-aminouracil + phosphate in the cytosol. pyrimidine phosphatase (EC 3.1.3.-), encoded by 904324.3.1580.peg.
- 4 Fe2+ + 4 H+ + O2 → 4 Fe3+ + 2 H2O in the cytosol. Ferroxidase (EC 1.16.3.1), encoded by SEVCU065_RS08000.
- GTP + 3 H2O → 2,5-Diamino-6-hydroxy-4-(5-phosphoribosylamino)-pyrimidine + Formate + 2 H+ + Diphosphate in the cytosol. GTP cyclohydrolase II (EC 3.5.4.25), encoded by 904324.3.874_6.peg.
- 2,5-Diamino-6-hydroxy-4-(5-phosphoribosylamino)-pyrimidine + H2O + H+ → 5-Amino-6-(5-phosphoribosylamino)uracil + Ammonium in the cytosol. diaminohydroxyphosphoribosylaminopyrimidine deaminase (EC 3.5.4.26), encoded by SEVCU065_RS07445 and SEVCU065_RS07445.
- ATP + GTP → AMP + Guanosine 3-diphosphate 5-triphosphate + H+ in the cytosol. GTP diphosphokinase (EC 2.7.6.5), encoded by SEVCU065_RS08705 or (EQW00_RS06100 or SEVCU065_RS00865 or WP_001831568.1 or yjbM or SEVCU065_RS09270).

Subsystem: Vitamin B2 metabolism